AGORA2 Acinetobacter baumannii AA 014: Urea cycle
Organism: Acinetobacter baumannii AA 014
7 reactions and 9 genes.

- Acetyl-CoA + L-glutamate => N-acetyl-L-glutamate(2-) + CoA + H+ in the cytosol. N-acetylglutamate synthase (EC 2.3.1.1), encoded by 903937.3.2234_1.peg or 903937.3.2782_1.peg or 903937.3.627_19_1.peg or 903937.3.627_19_1.peg.
- N(2)-acetyl-L-ornithine + H2O <=> Acetate + Ornithine in the cytosol. Acetylornithine deacetylase, reversible (EC 3.5.1.14, 3.5.1.16), encoded by 903937.3.1563_10.peg or 903937.3.1705_14.peg or 903937.3.2870_8.peg or 903937.3.461_10.peg.
- Carbamoyl phosphate + Ornithine <=> L-citrulline + H+ + phosphate in the cytosol. ornithine carbamoyltransferase (EC 2.1.3.3), encoded by 903937.3.2920_21.peg.
- H+ + Ornithine => CO2 + Putrescine in the cytosol. Ornithine Decarboxylase (EC 4.1.1.17), no gene assigned.
- S-Adenosylmethioninamine + Putrescine => 5-Methylthioadenosine + H+ + Spermidine in the cytosol. Spermidine Synthase (EC 2.5.1.16), no gene assigned.
- 2-acetamido-5-oxopentanoate + NADP+ + phosphate <=> N-acetyl-L-gamma-glutamyl phosphate(3-) + H+ + NADPH in the cytosol. N-acetyl-g-glutamyl-phosphate reductase (EC 1.2.1.38), encoded by 903937.3.2618.peg.
- L-Glutamate 5-semialdehyde => 1-Pyrroline-5-carboxylate + H2O + H+ in the cytosol. L-Glutamate 5-Semialdehyde Dehydratase (Spontaneous), no gene assigned.

Genes: 903937.3.2234_1.peg, 903937.3.2782_1.peg, 903937.3.627_19_1.peg, 903937.3.1563_10.peg, 903937.3.1705_14.peg, 903937.3.2870_8.peg, 903937.3.461_10.peg, 903937.3.2618.peg, 903937.3.2920_21.peg